One subsystem of SRR9222488.asm1 (Gibbons-Lab/2021_microbiome_course_data), a genome-scale metabolic model of an organism or community that the file does not name: 12 reactions and 10 genes.
The model file names no subsystems; reactions are grouped by the subsystem or pathway that their identifiers have in BiGG, VMH, KEGG or MetaCyc, so a group may be only a fragment of its pathway.

reaction | equation | compartment | EC | gene rule | PMID
DGTP:pyruvate 2-O-phosphotransferase, cytosol | DGDP + H+ + Phosphoenolpyruvate -> DGTP + Pyruvate | cytosol | 2.7.1.40 | k79_66_83 | -
ANTDR | ATP + Reduced FMN -> DATP + FMN C17H19N4O9P + H2O | cytosol | - | k79_114_87 | -
AP3S | ADP + ATP + 4 H+ -> P1,P3-Bis(5-adenosyl) triphosphate + Diphosphate | cytosol | - | k79_71_18 | -
TPHAP | H2O + P1,P3-Bis(5-adenosyl) triphosphate -> ADP + AMP + 5 H+ | cytosol | - | - | -
Deoxyadenosine kinase | ATP + Deoxyadenosine -> ADP + DAMP + H+ | cytosol | 2.7.1.145, 2.7.1.74, 2.7.1.76 | k79_110_161 or k79_6_5 | -
Deoxyguanosine kinase | ATP + Deoxyguanosine -> ADP + DGMP + H+ | cytosol | 2.7.1.113, 2.7.1.145, 2.7.1.74 | k79_110_161 or k79_67_10 or k79_6_6 | -
GDPDPKE | ATP + GTP + 6 H+ -> AMP + PppGpp | cytosol | - | k79_67_91 or k79_96_65 | -
GDTPR | H2O + PppGpp -> 8 H+ + Phosphate + Guanosine 3',5'-bis(diphosphate) | cytosol | - | k79_114_33 or k79_96_65 | -
PPGPPDPE | H2O + PppGpp -> GTP + 7 H+ + Diphosphate | cytosol | - | k79_67_91 | -
R1PI | 2-Deoxy-D-ribose 1-phosphate + 2 H+ <-> 2-deoxy-alpha-D-ribose 1-phosphate | cytosol | - | - | -
RNTR2_2 | Reduced FMN + GTP -> DGTP + FMN C17H19N4O9P + H2O | cytosol | - | k79_114_87 | -
DATP:pyruvate O2-phosphotransferase Purine metabolism EC:2.7.1.40 | DADP + H+ + Phosphoenolpyruvate -> DATP + Pyruvate | cytosol | 2.7.1.40 | k79_66_83 | -

Genes: k79_66_83, k79_114_87, k79_71_18, k79_110_161, k79_6_5, k79_67_10, k79_6_6, k79_67_91, k79_96_65, k79_114_33

Subsystem: Purine metabolism